E_coli_KTE31_388739.3_gf_NN (MGXlab/DNNGIOR): Taurine and hypotaurine metabolism
Organism: an organism or community that the file does not name
3 reactions.
The model file names no subsystems; reactions are grouped by the subsystem or pathway that their identifiers have in BiGG, VMH, KEGG or MetaCyc, so a group may be only a fragment of its pathway.

- Phosphate + Acetyl-CoA ⇌ Acetylphosphate + CoA in the cytosol. Acetyl-CoA:orthophosphate acetyltransferase (EC 2.3.1.8), no gene assigned.
- ATP + Acetate ⇌ ADP + Acetylphosphate in the cytosol. ATP:acetate phosphotransferase (EC 2.7.2.1, 2.7.2.15), no gene assigned.
- Sulfoacetaldehyde + Phosphate ⇌ Sulfite + Acetylphosphate in the cytosol. acetyl-phosphate:sulfite S-acetyltransferase (acyl-phosphate (EC 2.3.3.15), no gene assigned.